One subsystem of Path2Models BMID000000142510, a genome-scale metabolic model of Simiduia agarivorans (strain DSM 21679 / JCM 13881 / BCRC 17597 / SA1): 13 reactions and 17 genes.
The model assigns no subsystems; reactions are grouped by the KEGG pathway of their KEGG reaction, so a group may be only a fragment of its pathway. Arrows are two-way because the pipeline did not curate directions.

- H2O + crotonoyl-CoA(4-) ⇌ (S)-3-hydroxybutanoyl-CoA(4-) in the intracellular. (S)-3-Hydroxybutanoyl-CoA hydro-lyase (EC 4.2.1.-, 4.2.1.116, 4.2.1.17, 4.2.1.55), encoded by M5M_01685 or M5M_04885 or M5M_08495 or M5M_18535.
- H(+) + NADH(2-) + acetoacetyl-CoA(4-) ⇌ (S)-3-hydroxybutanoyl-CoA(4-) + NAD(+) in the intracellular. (S)-3-Hydroxybutanoyl-CoA:NAD+ oxidoreductase (EC 1.1.1.157, 1.1.1.211, 1.1.1.35), encoded by M5M_01685 or M5M_08495 or M5M_18535.
- CoA + 2-oxoadipate(2-) + NAD(+) ⇌ NADH(2-) + CO(2) + glutaryl-CoA(5-) in the intracellular. 2-oxoadipate dehydrogenase complex (EC 1.2.1.52, 1.2.4.2, 1.8.1.4, 2.3.1.61), encoded by M5M_00190.
- CO(2) + crotonoyl-CoA(4-) + a reduced electron-transfer flavoprotein ⇌ Electron-transferring flavoprotein + glutaryl-CoA(5-) in the intracellular. Glutaryl-CoA:(acceptor) 2,3-oxidoreductase (decarboxylating) (EC 1.3.8.6, 1.3.99.7), encoded by M5M_08340.
- H(+) + 3-(indol-3-yl)pyruvate ⇌ CO(2) + indole-3-acetaldehyde in the intracellular. 3-(indol-3-yl)pyruvate carboxy-lyase [(2-indol-3-yl)acetaldehyde-forming] (EC 4.1.1.43, 4.1.1.74), encoded by M5M_04875.
- H(+) + H2O + dioxygen + tryptaminium ⇌ H(+) + NH4(+) + hydrogen peroxide + indole-3-acetaldehyde in the intracellular. Tryptamine:oxygen oxidoreductase(deaminating) (EC 1.4.3.21, 1.4.3.22, 1.4.3.4), encoded by M5M_13340.
- H2O + 5-hydroxykynurenamine + dioxygen ⇌ NH4(+) + H2O + hydrogen peroxide + quinoline-4,6-diol in the intracellular. 5-Hydroxykynurenamine:oxygen oxidoreductase(deaminating)(flavin-containing) (EC 1.4.3.4), encoded by M5M_13340.
- dioxygen + 3-Hydroxykynurenamine ⇌ NH4(+) + hydrogen peroxide + quinoline-4,8-diol in the intracellular. 3-Hydroxykynurenamine:oxygen oxidoreductase(deaminating)(flavin-containing) (EC 1.4.3.4), encoded by M5M_13340.
- H(+) + H2O + serotonin + dioxygen ⇌ H(+) + (5-hydroxyindol-3-yl)acetaldehyde + NH4(+) + hydrogen peroxide in the intracellular. 5-Hydroxytryptamine:oxygen oxidoreductase(deaminating)(flavin-containing) (EC 1.4.3.21, 1.4.3.22, 1.4.3.4), encoded by M5M_13340.
- H2O + indole-3-acetamide ⇌ NH4(+) + indole-3-acetate in the intracellular. Indole-3-acetamide amidohydrolase (EC 3.5.1.4), encoded by M5M_06330.
- CoA + acetoacetyl-CoA(4-) ⇌ 2 acetyl-CoA(4-) in the intracellular. Acetyl-CoA:acetyl-CoA C-acetyltransferase (EC 2.3.1.16, 2.3.1.9), encoded by M5M_08505 or M5M_08510 or M5M_15125 or M5M_17725 or M5M_19170.
- 2 H(+) + 2 hydrogen peroxide + 2 superoxide + Cinnavalininate ⇌ 2 3-hydroxyanthranilate + 4 dioxygen in the intracellular. R02670 (EC 1.11.1.21, 1.11.1.6), encoded by M5M_05230 or M5M_17025.
- dioxygen + L-tryptophan zwitterion ⇌ N-formyl-L-kynurenine zwitterion in the intracellular. L-tryptophan:oxygen 2,3-oxidoreductase (decyclizing) (EC 1.13.11.11, 1.13.11.52), encoded by M5M_17215.

Genes: M5M_01685, M5M_08495, M5M_18535, M5M_04885, M5M_08505, M5M_08510, M5M_15125, M5M_17725, M5M_19170, M5M_08340, M5M_04875, M5M_13340, M5M_00190, M5M_17215, M5M_06330, M5M_05230, M5M_17025

Subsystem: Tryptophan metabolism